# Cardiolipin Biosynthesis CL(10:0/10:0/i-12:0/16:0) (SMP0175669, PW177361)

Organism: Homo sapiens
Category: Metabolite Pathway / Metabolic

## Summary
Cardiolipin (CL) is an important component of the inner mitochondrial membrane where it constitutes about 20% of the total lipid composition. It is essential for the optimal function of numerous enzymes that are involved in mitochondrial energy metabolism (Wikipedia). Cardiolipin biosynthesis occurs mainly in the mitochondria, but there also exists an alternative synthesis route for CDP-diacylglycerol that takes place in the endoplasmic reticulum. This second route may supplement this pathway. All membrane-localized enzymes are coloured dark green in the image. First, dihydroxyacetone phosphate (or glycerone phosphate) from glycolysis is used by the cytosolic enzyme glycerol-3-phosphate dehydrogenase [NAD(+)] to synthesize sn-glycerol 3-phosphate. Second, the mitochondrial outer membrane enzyme glycerol-3-phosphate acyltransferase esterifies an acyl-group to the sn-1 position of sn-glycerol 3-phosphate to form 1-acyl-sn-glycerol 3-phosphate (lysophosphatidic acid or LPA). Third, the enzyme 1-acyl-sn-glycerol-3-phosphate acyltransferase converts LPA into phosphatidic acid (PA or 1,2-diacyl-sn-glycerol 3-phosphate) by esterifying an acyl-group to the sn-2 position of the glycerol backbone. PA is then transferred to the inner mitochondrial membrane to continue cardiolipin synthesis. Fourth, magnesium-dependent phosphatidate cytidylyltransferase catalyzes the conversion of PA into CDP-diacylglycerol. Fifth, CDP-diacylglycerol--glycerol-3-phosphate 3-phosphatidyltransferase synthesizes phosphatidylglycerophosphate (PGP). Sixth, phosphatidylglycerophosphatase and protein-tyrosine phosphatase dephosphorylates PGP to form phosphatidylglycerol (PG). Last, cardiolipin synthase catalyzes the synthesis of cardiolipin by transferring a phosphatidyl group from a second CDP-diacylglycerol to PG. It requires a divalent metal cation cofactor.

## Proteins
Glycerol-3-phosphate dehydrogenase [NAD(+)], cytoplasmic (GPD1, P21695); 1-Acyl-sn-glycerol-3-phosphate acyltransferase epsilon (AGPAT5, Q9NUQ2); Phosphatidate cytidylyltransferase 2 (CDS2, O95674); CDP-diacylglycerol--glycerol-3-phosphate 3-phosphatidyltransferase, mitochondrial (PGS1, Q32NB8); Phosphatidylglycerophosphatase and protein-tyrosine phosphatase 1 (PTPMT1, Q8WUK0); Cardiolipin synthase (CRLS1, Q9UJA2); Glycerol-3-phosphate acyltransferase

## Genes in the diagram
GPAM

## Metabolites
CDP-DG(10:0/10:0); Coenzyme A; Cytidine monophosphate; Cytidine triphosphate; Decanoyl-CoA; Dihydroxyacetone phosphate; Glycerol 3-phosphate; Hydrogen Ion; LysoPA(10:0/0:0); NAD; NADH; PA(10:0/10:0); PG(16:0/16:0); PGP(10:0/10:0); Phosphate; Pyrophosphate; Water

## Reactions among these elements
1. Dihydroxyacetone phosphate + NADH => Glycerol 3-phosphate + NAD; enzyme: Glycerol-3-phosphate dehydrogenase [NAD(+)], cytoplasmic (GPD1)
2. Decanoyl-CoA + Glycerol 3-phosphate => Coenzyme A + LysoPA(10:0/0:0); enzyme: Glycerol-3-phosphate acyltransferase (GPAM), glycerol-3-phosphate acyltransferase
3. LysoPA(10:0/0:0) + Decanoyl-CoA => Coenzyme A + PA(10:0/10:0); enzyme: 1-Acyl-sn-glycerol-3-phosphate acyltransferase epsilon

## References
PMID 16678169, PMID 21173190, PMID 22409430, PMID 16460752, PMID 24549054, PMID 7772607, PMID 14702039, PMID 17974005